One subsystem of Oscillatoria-nigro-viridis (paromita98/RECONSTRUCTION-OF-GENOME-SCALE-METABOLIC-MODEL), a genome-scale metabolic model of an organism or community that the file does not name: 8 reactions and 2 genes.

- H2O + GSH -> L-Glutamate + Cys-Gly in the cytosol. glutathione gamma-glutamylaminopeptidase (EC 3.4.19.13), no gene assigned.
- H2O + L-Cysteine -> H+ + NH3 + Pyruvate + H2S in the cytosol. L-Cysteine hydrogen-sulfide-lyase (deaminating; pyruvate-forming) (EC 4.4.1.1, 4.4.1.28), encoded by NC_019729_1_3553033_3553962 or NC_019729_1_5587316_5586384.
- H2O + L-Cystine <-> NH3 + Pyruvate + Thiocysteine in the cytosol. L-Cystine L-Cysteine-lyase (deaminating) (EC 4.4.1.13, 4.4.1.6, 4.4.1.8), no gene assigned.
- H2O + Cystathionine -> NH3 + Pyruvate + Homocysteine in the cytosol. Cystathionine L-homocysteine-lyase (deaminating) (EC 4.4.1.13, 4.4.1.6, 4.4.1.8), no gene assigned.
- H2O + Selenocystathionine -> NH3 + Pyruvate + Selenohomocysteine in the cytosol. Selenocystathionine L-homocysteine-lyase (deaminating) (EC 4.4.1.13, 4.4.1.6, 4.4.1.8), no gene assigned.
- H2O + H+ + S-Alkyl-L-cysteine -> NH3 + Pyruvate + Alkyl thiol in the cytosol. S-Alkyl-L-cysteine alkylthiol-lyase (deaminating) (EC 4.4.1.13, 4.4.1.6, 4.4.1.8), no gene assigned.
- H2O + H+ + S-Aryl-L-cysteine -> NH3 + Pyruvate + RSH in the cytosol. RS-CH2-CH(NH3+)COO- thiol-lyase (deaminating) (EC 4.4.1.13, 4.4.1.6, 4.4.1.8), no gene assigned.
- H2O + (2R)-2-azaniumyl-4-{[(2R)-2-azaniumyl-2-carboxylatoethyl]sulfanyl}butanoate -> NH3 + Pyruvate + Homocysteine in the cytosol. L-cystathionine L-homocysteine-lyase (deaminating; pyruvate-forming) (EC 4.4.1.13, 4.4.1.6, 4.4.1.8), no gene assigned.

Genes: NC_019729_1_3553033_3553962, NC_019729_1_5587316_5586384

Subsystem: felinine and 3-methyl-3-sulfanylbutan-1-ol biosynthesis